Model Exported from COBRA Toolbox (FLAGlab/MetaPeNTACore): superpathway of phospholipid biosynthesis II (plants)
Organism: an organism or community that the file does not name
12 reactions and 8 genes.
The model file names no subsystems; reactions are grouped by the subsystem or pathway that their identifiers have in BiGG, VMH, KEGG or MetaCyc, so a group may be only a fragment of its pathway.

- S-adenosyl-L-methionine + N-methylethanolamine phosphate -> S-adenosyl-L-homocysteine + H+ + N-dimethylethanolamine phosphate in the cytosol. S-Adenosyl-L-methionine:methylethanolamine phosphate (EC 2.1.1.103), no gene assigned.
- S-adenosyl-L-methionine + N-dimethylethanolamine phosphate -> S-adenosyl-L-homocysteine + H+ + phosphocholine in the cytosol. S-Adenosyl-L-methionine:phosphodimethylethanolamine (EC 2.1.1.103), no gene assigned.
- H+ + N-dimethylethanolamine phosphate + CTP -> diphosphate + CDP-N-dimethylethanolamine in the cytosol. RXN4FS-3 (EC 2.7.7.-), no gene assigned.
- a 1,2-diacyl-sn-glycerol + CDP-N-dimethylethanolamine -> H+ + CMP + a phosphatidyl-N-dimethylethanolamine in the cytosol. RXN4FS-4 (EC 2.7.8.-), no gene assigned.
- S-adenosyl-L-methionine + a phosphatidyl-N-dimethylethanolamine -> S-adenosyl-L-homocysteine + H+ + a phosphatidylcholine in the cytosol. phosphatidyl-N-dimethylethanolamine N-methyltransferase (EC 2.1.1.71), no gene assigned.
- H+ + N-methylethanolamine phosphate + CTP -> diphosphate + CDP-N-methylethanolamine in the cytosol. 2.7.7.57-RXN, no gene assigned.
- a 1,2-diacyl-sn-glycerol + CDP-N-methylethanolamine -> H+ + CMP + a phosphatidyl-N-methylethanolamine in the cytosol. RXN4FS-1 (EC 2.7.8.-), no gene assigned.
- ATP + choline -> H+ + phosphocholine + ADP in the cytosol. ATP:choline phosphotransferase (EC 2.7.1.32), encoded by G_PHVUL.005G017000 [PHVUL.005G017000] or G_PHVUL.004G089000 [PHVUL.004G089000] or G_PHVUL.007G083800 [PHVUL.007G083800].
- a phosphatidylethanolamine + L-serine -> ethanolamine + a phosphatidylserine in the cytosol. L-1-phosphatidylethanolamine:L-serine phosphatidyltransferase (EC 2.7.8.29), no gene assigned.
- ATP + ethanolamine -> H+ + ADP + O-phosphoethanolamine in the cytosol. ATP:ethanolamine O-phosphotransferase (EC 2.7.1.82), encoded by G_PHVUL.009G197300 [PHVUL.009G197300] or G_PHVUL.005G017000 [PHVUL.005G017000] or G_PHVUL.011G197100 [PHVUL.011G197100] or G_PHVUL.004G089000 [PHVUL.004G089000] or G_PHVUL.007G083800 [PHVUL.007G083800].
- H+ + L-serine -> CO2 + ethanolamine in the cytosol. RXN-5641 (EC 4.1.1.-), no gene assigned.
- a 1,2-diacyl-sn-glycerol + CDP-choline -> H+ + a phosphatidylcholine + CMP in the cytosol. CDPcholine:1,2-diacylglycerol cholinephosphotransferase (EC 2.7.8.2), encoded by G_PHVUL.010G156400 [PHVUL.010G156400] or G_PHVUL.003G044000 [PHVUL.003G044000] or G_PHVUL.001G209800 [PHVUL.001G209800].